SRR9222089.asm1 (Gibbons-Lab/2021_microbiome_course_data): Propanoate metabolism
Organism: an organism or community that the file does not name
5 reactions and 7 genes.
The model file names no subsystems; reactions are grouped by the subsystem or pathway that their identifiers have in BiGG, VMH, KEGG or MetaCyc, so a group may be only a fragment of its pathway.

1. Acetyl-CoA synthase (propionate), EC 6.2.1.17
   ATP + CoA + Propionate (n-C3:0) → AMP + Propanoyl-CoA + Diphosphate  (cytosol)
   Genes: k141_350_191 or k141_576_8
   MetaNetX MNXR95222

2. PACPT_1
   CoA + Propionyladenylate ⇌ AMP + Propanoyl-CoA  (cytosol)
   Genes: k141_350_191 or k141_576_8

3. Propionyl-CoA carboxylase, EC 6.4.1.3
   ATP + Bicarbonate + Propanoyl-CoA → ADP + H+ + (S)-Methylmalonyl-CoA + Phosphate  (cytosol)
   Genes: k141_349_137 or k141_393_48 or k141_550_190 or (k141_349_136 and k141_373_216)
   Rhea 23720, 23721; KEGG R01859; MetaNetX MNXR103100

4. APAT_1
   ATP + Propionate (n-C3:0) ⇌ Propionyladenylate + Diphosphate  (cytosol)
   Genes: k141_350_191 or k141_576_8

5. (S)-Methylmalonate semialdehyde:NAD+ oxidoreductase (CoA-propanoylating), EC 1.2.1.27
   CoA + (S)-Methylmalonate semialdehyde + NAD+ → CO2 + NADH + Propanoyl-CoA  (cytosol)
   Rhea 31047, 31048; KEGG R00935; MetaNetX MNXR101666

Genes: k141_350_191, k141_576_8, k141_349_137, k141_393_48, k141_550_190, k141_349_136, k141_373_216